Model Exported from COBRA Toolbox (egreen18/LrGG_GEM): Oxidative Phosphorylation
Organism: an organism or community that the file does not name
20 reactions and 17 genes.
The model file names no subsystems; reactions are grouped by the subsystem or pathway that their identifiers have in BiGG, VMH, KEGG or MetaCyc, so a group may be only a fragment of its pathway.

- ATP [cytosol] + H2O [cytosol] + Calcium [extracellular space] → ADP [cytosol] + Phosphate [cytosol] + H+ [cytosol] + Calcium [cytosol]. Calcium transport via ABC system (EC 3.6.3.8), encoded by COBRAProtein133 [lcl_NC_013198_1_prot_WP_005685389_1_1817].
- Glycerol 3-phosphate + Ubiquinone-8 → Dihydroxyacetone phosphate + Ubiquinol-8 in the cytosol. Glycerol-3-phosphate dehydrogenase (ubiquinone-8), encoded by COBRAProtein288 [lcl_NC_013198_1_prot_WP_015764870_1_626].
- L-Lactate + Ubiquinone-8 → Pyruvate + Ubiquinol-8 in the cytosol. L-Lactate dehydrogenase (ubiquinone) (EC 1.1.2.3), encoded by COBRAProtein422 [lcl_NC_013198_1_prot_WP_014569876_1_2022] and COBRAProtein423 [lcl_NC_013198_1_prot_WP_014569877_1_2023] and COBRAProtein424 [lcl_NC_013198_1_prot_WP_014569878_1_2024].
- H2O + Pyruvate + Ubiquinone-8 → CO2 + Acetate + Ubiquinol-8 in the cytosol. Pyruvate oxidase, encoded by COBRAProtein337 [lcl_NC_013198_1_prot_WP_014569142_1_514].
- H+ + NADH + Ubiquinone-8 → NAD+ + Ubiquinol-8 in the cytosol. NADH dehydrogenase (ubiquinone-8 ), encoded by COBRAProtein476 [lcl_NC_013198_1_prot_WP_005685266_1_2476] and COBRAProtein477 [lcl_NC_013198_1_prot_WP_014568879_1_23].
- H+ + NADPH + Ubiquinone-8 → NADP+ + Ubiquinol-8 in the cytosol. NADPH Quinone Reductase (Ubiquinone-8), encoded by COBRAProtein479 [lcl_NC_013198_1_prot_WP_015764867_1_616].
- H+ + NADPH + Ubiquinone → NADP+ + Ubiquinol in the cytosol. QRr, encoded by COBRAProtein245 [lcl_NC_013198_1_prot_WP_014569724_1_1705].
- Ubiquinol-8 [cytosol] + Tetrathionate [periplasm] → 2 H+ [periplasm] + Ubiquinone-8 [cytosol] + 2 Thiosulfate [periplasm]. Tetrathionate Dehydrogenase ubiquinone 8  periplasm, no gene assigned.
- 2 H+ [periplasm] + 2-Demethylmenaquinol 8 [cytosol] + Thiosulfate [periplasm] → 2 H+ [cytosol] + 2-Demethylmenaquinone 8 [cytosol] + Sulfite [periplasm] + Hydrogen sulfide [periplasm]. Thiosulfate Dehydrogenase Demethylmenaquinol 8  periplasm, no gene assigned.
- 2-Demethylmenaquinone 8 + Glycerol 3-phosphate → Dihydroxyacetone phosphate + 2-Demethylmenaquinol 8 in the cytosol. Glycerol-3-phosphate dehydrogenase (demethylmenaquinone-8) (EC 1.1.99.5), encoded by COBRAProtein288 [lcl_NC_013198_1_prot_WP_015764870_1_626].
- H+ [extracellular space] + 2-Demethylmenaquinol 8 [cytosol] + Trimethylamine N-oxide [extracellular space] → H2O [extracellular space] + 2-Demethylmenaquinone 8 [cytosol] + Trimethylamine [extracellular space]. Trimethylamine N-oxide reductase (demethylmenaquinol 8), no gene assigned.
- 3.8 H+ [cytosol] + NADH [cytosol] + 2-Demethylmenaquinone 8 [cytosol] → NAD+ [cytosol] + 2.8 H+ [extracellular space] + 2-Demethylmenaquinol 8 [cytosol]. NADH dehydrogenase (demethylmenaquinone-8 & 2.8 protons) (EC 1.6.5.3), encoded by COBRAProtein476 [lcl_NC_013198_1_prot_WP_005685266_1_2476] and COBRAProtein477 [lcl_NC_013198_1_prot_WP_014568879_1_23].
- H+ + NADH + 2-Demethylmenaquinone 8 → NAD+ + 2-Demethylmenaquinol 8 in the cytosol. NADH dehydrogenase (demethylmenaquinone-8 & 0 protons), encoded by COBRAProtein476 [lcl_NC_013198_1_prot_WP_005685266_1_2476] and COBRAProtein477 [lcl_NC_013198_1_prot_WP_014568879_1_23].
- H+ + NADPH + Oxidized thioredoxin → NADP+ + Reduced thioredoxin in the cytosol. Thioredoxin reductase (NADPH) (EC 1.8.1.9), encoded by COBRAProtein643 [lcl_NC_013198_1_prot_WP_005684511_1_878] or COBRAProtein644 [lcl_NC_013198_1_prot_WP_005685527_1_757] or COBRAProtein645 [lcl_NC_013198_1_prot_WP_005685567_1_791] or COBRAProtein646 [lcl_NC_013198_1_prot_WP_005687831_1_1735] or COBRAProtein450 [lcl_NC_013198_1_prot_WP_005688226_1_306].
- Ubiquinol-8 [cytosol] + Trithionate [extracellular space] → 4 H+ [cytosol] + Ubiquinone-8 [cytosol] + Sulfite [extracellular space] + Thiosulfate [extracellular space]. Trithionate Reductase, no gene assigned.
- 0.5 O2 [cytosol] + 2 H+ [cytosol] + Menaquinol 8 [cytosol] → H2O [cytosol] + 2 H+ [periplasm] + Menaquinone 8 [cytosol]. Cytochrome oxidase bd (menaquinol-8: 2 protons) (periplasm), encoded by COBRAProtein191 [lcl_NC_013198_1_prot_WP_014569969_1_2139] and COBRAProtein184 [lcl_NC_013198_1_prot_WP_014569979_1_2149].
- Menaquinone 8 + Glycerol 3-phosphate → Dihydroxyacetone phosphate + Menaquinol 8 in the cytosol. Glycerol-3-phosphate dehydrogenase (menaquinone-8), encoded by COBRAProtein288 [lcl_NC_013198_1_prot_WP_015764870_1_626].
- L-Lactate + Menaquinone 8 → Pyruvate + Menaquinol 8 in the cytosol. L-Lactate dehydrogenase (menaquinone) (EC 1.1.2.3), encoded by COBRAProtein422 [lcl_NC_013198_1_prot_WP_014569876_1_2022] and COBRAProtein423 [lcl_NC_013198_1_prot_WP_014569877_1_2023] and COBRAProtein424 [lcl_NC_013198_1_prot_WP_014569878_1_2024].
- H+ + NADH + Menaquinone 8 → NAD+ + Menaquinol 8 in the cytosol. NADH dehydrogenase (menaquinone-8 & 0 protons), encoded by COBRAProtein476 [lcl_NC_013198_1_prot_WP_005685266_1_2476] and COBRAProtein477 [lcl_NC_013198_1_prot_WP_014568879_1_23].
- 3 H+ [cytosol] + NADH [cytosol] + Menaquinone 8 [cytosol] → NAD+ [cytosol] + 2 H+ [extracellular space] + Menaquinol 8 [cytosol]. NADH dehydrogenase (menaquinone-8 & 2 protons) (EC 1.6.5.3), encoded by COBRAProtein476 [lcl_NC_013198_1_prot_WP_005685266_1_2476] and COBRAProtein477 [lcl_NC_013198_1_prot_WP_014568879_1_23].

Genes: COBRAProtein133, COBRAProtein191, COBRAProtein184, COBRAProtein288, COBRAProtein422, COBRAProtein423, COBRAProtein424, COBRAProtein476, COBRAProtein477, COBRAProtein479, COBRAProtein337, COBRAProtein245, COBRAProtein643, COBRAProtein644, COBRAProtein645, COBRAProtein646, COBRAProtein450